AGORA2 Streptococcus agalactiae LMG 15084: Arginine and proline metabolism
Organism: Streptococcus agalactiae LMG 15084
18 reactions and 25 genes.

1. 1-Pyrroline-4-hydroxy-2-carboxylate aminohydrolase (decyclizing) (1P4H2CBXLAH), EC 3.5.4.22
   1-Pyrroline-4-hydroxy-2-carboxylate + H2O + H+ ⇌ 2,5-Dioxopentanoate + Ammonium  (cytosol)
   Genes: SAG0083_RS117970
   MetaNetX MNXR93752

2. 5-deoxyadenosine nuclosidase (5DOAN)
   5-Deoxyadenosine + H2O → 5-deoxyribose + Adenine  (cytosol)

3. Adenosylmethionine Decarboxylase (ADMDC), EC 4.1.1.50
   S-Adenosyl-L-methionine + H+ → S-Adenosylmethioninamine + CO2  (cytosol)
   Rhea 15984; KEGG R00178; MetaNetX MNXR95455

4. L-Arginine:glycine amidinotransferase (ARGAMDTR)
   4-Aminobutanoate + L-arginine ⇌ 4-Guanidinobutanoate + Ornithine  (cytosol)
   Genes: SAG0083_RS113255 or fsa or SAG0083_RS118760

5. ornithine transaminase (ORNTA), EC 2.6.1.13
   2-Oxoglutarate + Ornithine → L-Glutamate 5-semialdehyde + L-glutamate  (cytosol)
   MetaNetX MNXR32050

6. glutamate 5-kinase (GLU5K), EC 2.7.2.11
   ATP + L-glutamate → ADP + L-Glutamate 5-phosphate  (cytosol)
   Genes: 1105274.3.1529.peg
   MetaNetX MNXR32778

7. Arginine deiminase (ARGDA), EC 3.5.3.6
   L-arginine + H2O → L-citrulline + Ammonium  (cytosol)
   Genes: (WP_000194841.1 or SAG0083_RS116590) or (SAG0083_RS116590 or WP_000194841.1)
   MetaNetX MNXR81722

8. Carbamate kinase (CBMKr), EC 2.7.2.2
   ATP + CO2 + Ammonium ⇌ ADP + Carbamoyl phosphate + 2 H+  (cytosol)
   Genes: arcC or SAG0083_RS116295 or WP_000237848.1 or SAG0083_RS116610
   MetaNetX MNXR81878

9. N-acetylornithine carbamoyltransferase (ACOCT), EC 2.1.3.9
   N(2)-acetyl-L-ornithine + Carbamoyl phosphate → N-Acetyl-L-citrulline + phosphate  (cytosol)
   Genes: QOR44_RS01290 or tkt or SAG0083_RS113515 or QOR44_RS01285
   MetaNetX MNXR8742

10. Creatinine iminohydrolase (CRTNIH)
   creatinine + H2O + H+ ⇌ N-Methylhydantoin + Ammonium  (cytosol)
   Genes: SAG0083_RS117980

11. L-Erythro-4-Hydroxyglutamate:2-Oxoglutarate Aminotransferase (EHGLAT), EC 2.6.1.1
   2-Oxoglutarate + erythro-4-hydroxy-L-glutamate(1-) → 4-hydroxy-2-oxoglutarate(2-) + L-glutamate  (cytosol)
   Genes: SAG0083_RS114140 or QOR44_RS02875
   MetaNetX MNXR33771

12. 2-dehydro-3-deoxy-phosphogluconate aldolase (DDPGA), EC 4.1.2.14
   4-hydroxy-2-oxoglutarate(2-) ⇌ glyoxylate + Pyruvate  (cytosol)
   Genes: ((SAG0083_RS118985 or SAG0083_RS117745) and (SAG0083_RS117745 or SAG0083_RS118985)) or (SAG0083_RS117745 or SAG0083_RS118985)
   MetaNetX MNXR1487

13. gamma-glutamyl-gamma aminobutyric acid dehydrogenase (GGGABADr), EC 1.2.1.-
   gamma-glutamyl-gamma-butyraldehyde + H2O + NADP+ ⇌ gamma-glutamyl-gamma aminobutyric acid + 2 H+ + NADPH  (cytosol)
   Genes: SAG0083_RS119980 or WP_000542446.1
   MetaNetX MNXR2598

14. Gamma-glutamyl-gamma aminobutyric acid dehydrogenase, NAD (GGGABARr), EC 1.2.1.-
   gamma-glutamyl-gamma-butyraldehyde + H2O + NAD+ ⇌ gamma-glutamyl-gamma aminobutyric acid + 2 H+ + NADH  (cytosol)
   Genes: WP_000542446.1 or SAG0083_RS119980
   MetaNetX MNXR85589

15. methylthioadenosine nucleosidase (MTAN), EC 3.2.2.16
   5-Methylthioadenosine + H2O → 5-Methylthio-D-ribose + Adenine  (cytosol)
   Genes: SAG0083_RS113050 and SAG0083_RS113050
   MetaNetX MNXR3638

16. L-ProlineNADP+ 5-oxidoreductase (P5CRyr), EC 1.5.1.2
   NADP+ + L-proline ⇌ 1-Pyrroline-5-carboxylate + 2 H+ + NADPH  (cytosol)
   Genes: WP_001865901.1 or SAG0083_RS115060
   MetaNetX MNXR7299

17. L-ProlineNAD+ 5-Oxidoreductase (PRO1x), EC 1.5.1.2, 1.5.99.8
   NAD+ + L-proline → 1-Pyrroline-5-carboxylate + 2 H+ + NADH  (cytosol)
   Genes: SAG0083_RS115060 or WP_001865901.1
   Rhea 14108; KEGG R01248; MetaNetX MNXR102303

18. Succinylarginine dihydrolase (SADH), EC 2.6.1.69
   2 H2O + 2 H+ + N2-Succinyl-L-arginine → CO2 + 2 Ammonium + N2-Succinyl-L-ornithine  (cytosol)
   Genes: SAG0083_RS116590 or WP_000194841.1
   MetaNetX MNXR84149

Genes: SAG0083_RS117970, QOR44_RS01290, tkt, SAG0083_RS113515, QOR44_RS01285, SAG0083_RS113255, fsa, SAG0083_RS118760, WP_000194841.1, SAG0083_RS116590, arcC, SAG0083_RS116295, WP_000237848.1, SAG0083_RS116610, SAG0083_RS117980, SAG0083_RS118985, SAG0083_RS117745, SAG0083_RS114140, QOR44_RS02875, SAG0083_RS119980, WP_000542446.1, 1105274.3.1529.peg, SAG0083_RS113050, WP_001865901.1, SAG0083_RS115060